SRR9205757.asm1 (Gibbons-Lab/2021_microbiome_course_data): genome-scale metabolic model of an organism or community that the file does not name
File SRR9205757.asm1.xml.gz in the GitHub repository Gibbons-Lab/2021_microbiome_course_data.
Description: This model was built with CarveMe version 1.5.1

The model has 2646 reactions, 1608 metabolites and 775 genes. Metabolites by compartment: cytosol 1061, periplasm 275, extracellular space 272.
The model file names no subsystems; reactions are grouped by the subsystem or pathway that their identifiers have in BiGG, VMH, KEGG or MetaCyc, so a group may be only a fragment of its pathway.

Subsystems (reactions, genes):
- Exchange and demand reactions: 268, 0
- Transport, Inner Membrane: 223, 84
- Transport: 157, 90
- Alternate Carbon Metabolism: 132, 124
- Cofactor and Prosthetic Group Biosynthesis: 128, 107
- Nucleotide Salvage Pathway: 118, 58
- Glycerophospholipid metabolism: 107, 18
- PHAs Metabolism: 95, 3
- Transport, Outer Membrane Porin: 85, 5
- Inorganic Ion Transport and Metabolism: 55, 53
- Amino Acid Metabolism: 54, 24
- Nucleotide Metabolism: 47, 20
- Transport, Outer Membrane: 45, 7
- Reactions with no subsystem: 45, 35
- Cell Envelope Biosynthesis: 44, 34
- Transport, extracellular: 40, 30
- Fatty Acid Metabolism: 37, 13
- Murein Recycling: 35, 17
- Arginine and proline metabolism: 29, 20
- Glycolysis / Gluconeogenesis: 29, 47
- Membrane Lipid Metabolism: 28, 14
- Purine and Pyrimidine Biosynthesis: 28, 31
- Methionine Metabolism: 27, 21
- Oxidative Phosphorylation: 26, 38
- Valine, leucine, and isoleucine metabolism: 22, 23
- Cofactor and Prosthetic Group Metabolism: 21, 25
- Tyrosine, Tryptophan, and Phenylalanine Metabolism: 21, 28
- Pyrimidine metabolism: 21, 8
- Pyruvate metabolism: 19, 25
- Amino acids and related molecules: 18, 14
- Folate Metabolism: 18, 19
- Histidine metabolism: 18, 18
- Cysteine Metabolism: 17, 29
- Butanoate metabolism: 17, 18
- Murein Biosynthesis: 16, 9
- Citric Acid Cycle: 16, 20
- Transport, solvent extrusion: 16, 6
- Threonine and Lysine Metabolism: 15, 22
- Pentose phosphate pathway: 15, 18
- Nitrogen metabolism: 14, 11
- Glycine and Serine Metabolism: 14, 19
- Lipid Metabolism: 11, 8
- Purine metabolism: 11, 7
- Carbohydrates and related molecules: 11, 9
- ATP-driven transport: 11, 7
- Xenobiotic tolerance: 11, 5
- Alanine and Aspartate Metabolism: 9, 13
- Starch and sucrose metabolism: 9, 8
- Central Metabolism: 8, 10
- Fructose and mannose metabolism: 8, 11
- Carbohydrate Metabolism: 8, 5
- Energy Production and Conversion: 8, 7
- Alternate Carbon and Nitrogen source, Amines and Polyamines Metabolism: 8, 2
- Iron uptake and metabolism: 8, 3
- Polyprenyl Metabolism: 8, 3
- Valine, leucine and isoleucine degradation: 8, 9
- Glutamate metabolism: 8, 16
- Metabolite Repair: 8, 2
- Transport, ABC system: 7, 6
- Alternate Carbon, Levulinate Metabolism: 7, 2
- Nucleotides: 7, 7
- Redox Metabolism: 7, 9
- Glycine, serine and threonine metabolism: 7, 9
- Fatty acid activation: 7, 6
- Secondary transporters: 6, 7
- Fatty Acid Degradation: 6, 8
- Lipids: 6, 8
- Selenoamino acid metabolism: 6, 6
- Transport of unknown mechanism: 6, 1
- Methylglyoxal Metabolism: 6, 11
- Aromatic Compound degradation: 6, 3
- Folate biosynthesis: 6, 4
- Aromatic Compounds Degradation, B Ketoadipate pathway: 5, 0
- Lysine biosynthesis: 5, 5
- Lysine metabolism: 5, 3
- Propanoate metabolism: 5, 4
- TCA cycle: 5, 10
- Sulfur metabolism: 5, 3
- 4 hydroxyphenylacetate catabolism: 5, 1
- Galactose metabolism: 5, 4
- Glyoxylate Metabolism: 5, 3
- Xylan Metabolism: 5, 4
- Vitamins and Cofactor Biosynthesis: 5, 3
- Anaplerotic Reactions: 5, 5
- NAD Metabolism: 5, 3
- Nucleotides and nucleic acids: 4, 3
- Stickland Reaction: 4, 3
- Alginate biosynthesis: 4, 2
- Heavy Metal Tolerance: 4, 3
- Membrane bioenergetics: 4, 4
- Sterol Biosynthesis: 4, 1
- Fatty acid synthesis: 4, 8
- Amino acid metabolism: Valine, Leucine and Isoleucine biosynthesis: 3, 3
- Riboflavin metabolism: 3, 4
- Thiamine metabolism: 3, 2
- Other Amino Acid Metabolism: 3, 2
- Nicotinate and nicotinamide metabolism: 3, 3
- Glyoxylate and dicarboxylate metabolism: 3, 5
- One carbon pool by folate: 3, 4
- Pyrimidine catabolism: 3, 3
- Oxidoreduction of electron transfer metabolites: 3, 4
- Terpenoid backbone biosynthesis: 3, 3
- Mannan Metabolism: 3, 1
- Inositol phosphate metabolism: 3, 3
- Pantothenate and CoA biosynthesis: 2, 2
- Ubiquinone and other terpenoid-quinone biosynthesis: 2, 2
- Benzoate degradation: 2, 1
- Pentose and glucuronate interconversions: 2, 2
- aminophosphonate metabolism: 2, 3
- Phosphonate and phosphinate metabolism: 2, 2
- Coenzymes and prosthetic groups: 2, 2
- Purine metabolism (De novo): 2, 2
- Phenylalanine, tyrosine and tryptophan biosynthesis: 2, 3
- beta-Alanine metabolism: 2, 2
- ROS Detoxification: 2, 2
- Photosynthesis: 2, 2
- Glucan Metabolism: 2, 2
- Glutathione metabolism: 2, 2
- Nitrite metabolism: 2, 2
- Tyrosine metabolism: 2, 1
- Channel-type facilitator: 2, 4
- Cell Wall/Membrane/Envelope Metabolism: 2, 2
- Biomass and maintenance functions: 2, 2
- Gluconeogenesis: 2, 1
- Vitamin B6 metabolism: 2, 1
- Inorganic polyphosphates metabolism: 2, 1
- Aminosugar metabolism: 2, 5
- 1 2 Propanediol Catabolism: 1, 0
- Alternate Carbon: 1, 1
- Alternate Carbon, Butanediol Metabolism: 1, 2
- Amino acid metabolism: Cysteine and Methionine metabolism: 1, 1
- IMP Biosynthesis: 1, 2
- Glycerolipid metabolism: 1, 3
- Urea cycle/amino group metabolism: 1, 1
- Alanine, aspartate and glutamate metabolism: 1, 1
- Cell Envelope Biosynthesis, Cellulose Metabolism: 1, 1
- Alternate Carbon and Nitrogen source, Nucleotide Metabolism: 1, 0
- Other function: 1, 1
- Alternate Carbon and Nitrogen source, D Amino acids Metabolism: 1, 0
- Pyrimidine Biosynthesis: 1, 1
- Alternate Carbon, Ascorbate and Aldarate Metabolism: 1, 1
- Methionine Salvage: 1, 0
- Energy Metabolism: 1, 2
- Methane metabolism: 1, 2
- Phosphate and sulfur: 1, 0
- Cholesterol metabolism: 1, 3
- Lysine degradation: 1, 0
- Vitamin B12 and protoheme metabolism: 1, 1
- Putative Transporters: 1, 0
- Photorespiration/Glyoxylate Degredation: 1, 1
- Calvin cycle/Pentose phosphate pathway: 1, 1
- Hydrogen production: 1, 2
- Teichoic acid biosynthesis: 1, 1
- Sulfite metabolism: 1, 0
- Citrate cycle (TCA cycle): 1, 1
- Fatty acid elongation: 1, 5
- L-alpha-aminoadipic acid (L-AAA) biosynthesis: 1, 0
- Laminarine Metabolism: 1, 2
- Membrane Metabolism: 1, 1
- Cofactor and Prosthetic Group Biosynthesis, Terpenoid backbone biosynthesis: 1, 1
- Cofactor biosynthesis: Folate biosynthesis: 1, 2
- Respiratory chain: 1, 6
- Other: 1, 0
- Aromatic Acid Breakdown: 1, 1
- Phenylalanine metabolism: 1, 0
- Aromatic Compounds Degradation, Phenylacetyl CoA Catabolom: 1, 0
- CoA Biosynthesis: 1, 1
- Translation: 1, 2
- Pyridoxine Metabolism: 1, 1
- Raffinose Metabolism: 1, 1
- Glycogen and sucrose metabolism: 1, 1
- FUM transport: 1, 1
- Thiamin Biosynthesis: 1, 1
- Tryptophan metabolism: 1, 4
- Amino sugar and nucleotide sugar metabolism: 1, 1

Biomass reaction Biomass reaction: 0.000223 10-Formyltetrahydrofolate + 0.513689 L-Alanine + 0.000223 S-Adenosyl-L-methionine + 0.295792 L-Arginine + 0.241055 L-Asparagine + 0.241055 L-Aspartate + 54.1248 ATP + 0.005205 Calcium + 0.005205 Chloride + 0.000576 Coenzyme A + 0.0001 Co2+ + 0.133508 CTP + 0.000709 Copper + 0.09158 L-Cysteine + 0.026166 DATP + 0.027017 DCTP + 0.027017 DGTP + 0.026166 DTTP + 0.000223 Flavin adenine dinucleotide oxidized + 0.006715 Fe2+ + 0.007808 Iron (Fe3+) + 0.26316 L-Glutamine + 0.26316 L-Glutamate + 0.612638 Glycine + 0.215096 GTP + 48.6015 H2O + 0.094738 L-Histidine + 0.290529 L-Isoleucine + 0.195193 Potassium + 0.450531 L-Leucine + 0.343161 L-Lysine + 0.153686 L-Methionine + 0.008675 Magnesium + 0.000223 5,10-Methylenetetrahydrofolate + 0.000691 Manganese + 0.0001 Menaquinol 8 + 0.001831 Nicotinamide adenine dinucleotide + 0.000447 Nicotinamide adenine dinucleotide phosphate + 0.185265 L-Phenylalanine + 0.221055 L-Proline + 0.000223 Pyridoxal 5'-phosphate + 0.000223 Riboflavin C17H20N4O6 + 0.215792 L-Serine + 0.004338 Sulfate + 0.000223 5,6,7,8-Tetrahydrofolate + 0.000223 Thiamine diphosphate + 0.253687 L-Threonine + 0.056843 L-Tryptophan + 0.137896 L-Tyrosine + 0.1 Undecaprenyl-diphospho-N-acetylmuramoyl-(N-acetylglucosamine)-L-ala-D-glu-meso-2,6-diaminopimeloyl-D-ala-D-ala + 0.144104 UTP + 0.423162 L-Valine + 0.000341 Zinc => 53.95 ADP + 53.95 H+ + 53.9457 Phosphate + 0.773903 Diphosphate